D-ALANINE METABOLISM in an organism or community that the file does not name
Subsystem of AUG25_reduced_model_CF_ZeLa_P6_Bio17 (LewisLabUCSD/iCHO3K), a genome-scale metabolic model of an organism or community that the file does not name. It holds 3 reactions and 3 genes.

reaction | equation | compartment | EC | gene rule | PMID
DALAxt: D-Alanine transport to perixosome | d-alanine [cytosol] -> d-alanine [peroxisome] | several | - | - | -
DALAOXx: D-Alanine Oxidase (x) | h2o + o2 + d-alanine -> pyruvate + hydrogen peroxide + ammonium | peroxisome | 1.4.3.19, 1.4.3.3 | Dao | -
PYRt2p: pyruvate peroxisomal transport via proton symport | H+ [cytosol] + pyruvate [cytosol] <-> pyruvate [peroxisome] + H+ [peroxisome] | several | - | Slc16a1 or Slc16a7 | -

Genes: Dao, Slc16a1, Slc16a7